A KEGG organism pathway
Organism: Enterococcus faecium T110 (Prokaryotes > Bacteria > Bacilli > Enterococcus)
Genes are placed on KEGG's reference pathway by orthology. The organism may not use every step.

Reaction sequence 1
Step 1: Glycerone phosphate <=> D-Glyceraldehyde 3-phosphate. D-Glyceraldehyde 3-phosphate <=> Glycerone phosphate (R01015, EC 5.3.1.1). Catalysed by triosephosphate isomerase (TIM): M395_03800.
Step 2: D-Glyceraldehyde 3-phosphate <=> 3-Phospho-D-glyceroyl phosphate. D-Glyceraldehyde 3-phosphate + Orthophosphate + NAD+ <=> 3-Phospho-D-glyceroyl phosphate + NADH + H+ (R01061, EC 1.2.1.12). Catalysed by glyceraldehyde 3-phosphate dehydrogenase (phosphorylating): M395_03790, M395_07985.
Step 3: 3-Phospho-D-glyceroyl phosphate <=> 3-Phospho-D-glycerate. ATP + 3-Phospho-D-glycerate <=> ADP + 3-Phospho-D-glyceroyl phosphate (R01512, EC 2.7.2.3). Catalysed by phosphoglycerate kinase: M395_03795.
Step 4: 3-Phospho-D-glycerate <=> 2-Phospho-D-glycerate. 2-Phospho-D-glycerate <=> 3-Phospho-D-glycerate (R01518, EC 5.4.2.11). Catalysed by 2,3-bisphosphoglycerate-dependent phosphoglycerate mutase: M395_00250, M395_06095.
Step 5: 2-Phospho-D-glycerate <=> Phosphoenolpyruvate. 2-Phospho-D-glycerate <=> Phosphoenolpyruvate + H2O (R00658, EC 4.2.1.11). Catalysed by enolase 1/2/3: eno (M395_03805).
Step 6: Phosphoenolpyruvate => Pyruvate. ATP + Pyruvate <=> ADP + Phosphoenolpyruvate (R00200, EC 2.7.1.40). Catalysed by pyruvate kinase: M395_06670.

Reaction sequence 2
Step 1: L-Glutamate => L-Glutamyl 5-phosphate. ATP + L-Glutamate <=> ADP + L-Glutamyl 5-phosphate (R00239, EC 2.7.2.11). Catalysed by glutamate 5-kinase: M395_12490.
Step 2: L-Glutamyl 5-phosphate => L-Glutamate 5-semialdehyde. L-Glutamate 5-semialdehyde + Orthophosphate + NADP+ <=> L-Glutamyl 5-phosphate + NADPH + H+ (R03313, EC 1.2.1.41). Catalysed by glutamate-5-semialdehyde dehydrogenase: proA (M395_12495).
Step 3: L-Glutamate 5-semialdehyde => (S)-1-Pyrroline-5-carboxylate. L-Glutamate 5-semialdehyde <=> (S)-1-Pyrroline-5-carboxylate + H2O (R03314). Non-enzymatic.
Step 4: (S)-1-Pyrroline-5-carboxylate => L-Proline. L-Proline + NADP+ <=> (S)-1-Pyrroline-5-carboxylate + NADPH + H+ (R01251, EC 1.5.1.2). Catalysed by pyrroline-5-carboxylate reductase: M395_12385.

Reaction sequence 3
Step 1: L-Serine => O-Acetyl-L-serine. L-Serine + Acetyl-CoA <=> O-Acetyl-L-serine + CoA (R00586, EC 2.3.1.30). Catalysed by serine O-acetyltransferase: M395_12465.
Step 2: O-Acetyl-L-serine + Hydrogen sulfide => L-Cysteine. O-Acetyl-L-serine + Hydrogen sulfide <=> L-Cysteine + Acetate (R00897, EC 2.5.1.47). Catalysed by cysteine synthase: M395_02235, M395_08050.

Reaction sequence 4 (genes listed for only part of it)
Step 1: L-Aspartate => 4-Phospho-L-aspartate. ATP + L-Aspartate <=> ADP + 4-Phospho-L-aspartate (R00480, EC 2.7.2.4). Catalysed by aspartate kinase: M395_02285.
Step 2: 4-Phospho-L-aspartate => L-Aspartate 4-semialdehyde. L-Aspartate 4-semialdehyde + Orthophosphate + NADP+ <=> 4-Phospho-L-aspartate + NADPH + H+ (R02291, EC 1.2.1.11). Catalysed by aspartate-semialdehyde dehydrogenase: M395_02280.
Step 3: L-Aspartate 4-semialdehyde => (2S,4S)-4-Hydroxy-2,3,4,5-tetrahydrodipicolinate. L-Aspartate 4-semialdehyde + Pyruvate <=> (2S,4S)-4-Hydroxy-2,3,4,5-tetrahydrodipicolinate + H2O (R10147, EC 4.3.3.7). Catalysed by 4-hydroxy-tetrahydrodipicolinate synthase: M395_02265.
Step 4: (2S,4S)-4-Hydroxy-2,3,4,5-tetrahydrodipicolinate => 2,3,4,5-Tetrahydrodipicolinate. 2,3,4,5-Tetrahydrodipicolinate + NAD+ + H2O <=> (2S,4S)-4-Hydroxy-2,3,4,5-tetrahydrodipicolinate + NADH + H+ (R04198, EC 1.17.1.8). Catalysed by 4-hydroxy-tetrahydrodipicolinate reductase: M395_02270. Alternatively: 2,3,4,5-Tetrahydrodipicolinate + NADP+ + H2O <=> (2S,4S)-4-Hydroxy-2,3,4,5-tetrahydrodipicolinate + NADPH + H+ (R04199, EC 1.17.1.8). Catalysed by 4-hydroxy-tetrahydrodipicolinate reductase: M395_02270.
Step 5: 2,3,4,5-Tetrahydrodipicolinate => N-Acetyl-L-2-amino-6-oxopimelate. 2,3,4,5-Tetrahydrodipicolinate + Acetyl-CoA + H2O <=> N-Acetyl-L-2-amino-6-oxopimelate + CoA (R04364, EC 2.3.1.89). Catalysed by tetrahydrodipicolinate N-acetyltransferase: M395_02275.
Step 6: N-Acetyl-L-2-amino-6-oxopimelate => N6-Acetyl-LL-2,6-diaminoheptanedioate. N6-Acetyl-LL-2,6-diaminoheptanedioate + 2-Oxoglutarate <=> N-Acetyl-L-2-amino-6-oxopimelate + L-Glutamate (R04467, EC 2.6.1.-). Catalysed by aminotransferase: M395_02295.
Step 7: N6-Acetyl-LL-2,6-diaminoheptanedioate => LL-2,6-Diaminoheptanedioate. Reaction R02733. No gene is listed for this step.
Step 8: LL-2,6-Diaminoheptanedioate <=> meso-2,6-Diaminoheptanedioate (R02735, EC 5.1.1.7). Catalysed by diaminopimelate epimerase: M395_02260.
Step 9: meso-2,6-Diaminoheptanedioate => L-Lysine. meso-2,6-Diaminoheptanedioate <=> L-Lysine + CO2 (R00451, EC 4.1.1.20). Catalysed by diaminopimelate decarboxylase: M395_02255.

Reaction sequence 5 (genes listed for only part of it)
Step 1: Phosphoenolpyruvate + D-Erythrose 4-phosphate => 2-Dehydro-3-deoxy-D-arabino-heptonate 7-phosphate. Phosphoenolpyruvate + D-Erythrose 4-phosphate + H2O <=> 2-Dehydro-3-deoxy-D-arabino-heptonate 7-phosphate + Orthophosphate (R01826, EC 2.5.1.54). Catalysed by 3-deoxy-7-phosphoheptulonate synthase: M395_06005.
Step 2: 2-Dehydro-3-deoxy-D-arabino-heptonate 7-phosphate => 3-Dehydroquinate. 2-Dehydro-3-deoxy-D-arabino-heptonate 7-phosphate <=> 3-Dehydroquinate + Orthophosphate (R03083, EC 4.2.3.4). Catalysed by 3-dehydroquinate synthase: M395_06010.
Step 3: 3-Dehydroquinate => 3-Dehydroshikimate. 3-Dehydroquinate <=> 3-Dehydroshikimate + H2O (R03084, EC 4.2.1.10). Catalysed by 3-dehydroquinate dehydratase I: M395_05110.
Step 4: 3-Dehydroshikimate => Shikimate. Reaction R02413. No gene is listed for this step.
Step 5: Shikimate => Shikimate 3-phosphate. ATP + Shikimate <=> ADP + Shikimate 3-phosphate (R02412, EC 2.7.1.71). Catalysed by shikimate kinase: M395_06030.
Step 6: Shikimate 3-phosphate => 5-O-(1-Carboxyvinyl)-3-phosphoshikimate. Phosphoenolpyruvate + Shikimate 3-phosphate <=> Orthophosphate + 5-O-(1-Carboxyvinyl)-3-phosphoshikimate (R03460, EC 2.5.1.19). Catalysed by 3-phosphoshikimate 1-carboxyvinyltransferase: M395_06025.
Step 7: 5-O-(1-Carboxyvinyl)-3-phosphoshikimate => Chorismate. 5-O-(1-Carboxyvinyl)-3-phosphoshikimate <=> Chorismate + Orthophosphate (R01714, EC 4.2.3.5). Catalysed by chorismate synthase: M395_06015.

Reaction sequence 6 (genes listed for only part of it)
Step 1: D-Fructose 6-phosphate + D-Glyceraldehyde 3-phosphate <=> D-Erythrose 4-phosphate + D-Xylulose 5-phosphate (R01067, EC 2.2.1.1). Catalysed by transketolase: M395_08040.
Step 2: D-Erythrose 4-phosphate + D-Fructose 6-phosphate <=> Sedoheptulose 7-phosphate + D-Glyceraldehyde 3-phosphate. Reaction R08575. No gene is listed for this step.
Step 3: Sedoheptulose 7-phosphate + D-Glyceraldehyde 3-phosphate <=> D-Ribose 5-phosphate + D-Xylulose 5-phosphate (R01641, EC 2.2.1.1). Catalysed by transketolase: M395_08040.
Step 4: D-Xylulose 5-phosphate <=> D-Ribulose 5-phosphate. D-Ribulose 5-phosphate <=> D-Xylulose 5-phosphate (R01529, EC 5.1.3.1). Catalysed by ribulose-phosphate 3-epimerase: M395_12265.
Step 5: D-Ribulose 5-phosphate <=> D-Ribose 5-phosphate. D-Ribose 5-phosphate <=> D-Ribulose 5-phosphate (R01056, EC 5.3.1.6). Catalysed by ribose 5-phosphate isomerase A: M395_00260.

Reaction sequence 7 (genes listed for only part of it)
Step 1: D-Ribulose 5-phosphate + Formaldehyde <=> D-arabino-Hex-3-ulose 6-phosphate. Reaction R05338. No gene is listed for this step.
Step 2: D-arabino-Hex-3-ulose 6-phosphate <=> D-Fructose 6-phosphate. Reaction R05339. No gene is listed for this step.
Step 3: D-Fructose 6-phosphate <=> D-Fructose 1,6-bisphosphate. ATP + D-Fructose 6-phosphate <=> ADP + D-Fructose 1,6-bisphosphate (R00756, EC 2.7.1.11). Catalysed by 6-phosphofructokinase 1: M395_06665.
Step 4: D-Fructose 1,6-bisphosphate <=> D-Glyceraldehyde 3-phosphate. D-Fructose 1,6-bisphosphate <=> Glycerone phosphate + D-Glyceraldehyde 3-phosphate (R01068, EC 4.1.2.13). Catalysed by fructose-bisphosphate aldolase, class II: M395_01670, M395_10075, M395_10140.

Further reactions
* Pyruvate => (S)-2-Acetolactate. (S)-2-Acetolactate + CO2 <=> 2 Pyruvate (R00226, EC 2.2.1.6). Catalysed by acetolactate synthase I/II/III large subunit: M395_05045.
* 3-Methyl-2-oxobutanoic acid <=> L-Valine. L-Valine + 2-Oxoglutarate <=> 3-Methyl-2-oxobutanoic acid + L-Glutamate (R01214, EC 2.6.1.42). Catalysed by branched-chain amino acid aminotransferase: M395_07955.
* 2-Oxobutanoate => (S)-2-Aceto-2-hydroxybutanoate. Pyruvate + 2-Oxobutanoate <=> (S)-2-Aceto-2-hydroxybutanoate + CO2 (R08648, EC 2.2.1.6). Catalysed by acetolactate synthase I/II/III large subunit: M395_05045.
* (S)-3-Methyl-2-oxopentanoic acid <=> L-Isoleucine. L-Isoleucine + 2-Oxoglutarate <=> (S)-3-Methyl-2-oxopentanoic acid + L-Glutamate (R02199, EC 2.6.1.42). Catalysed by branched-chain amino acid aminotransferase: M395_07955.
* N-Succinyl-LL-2,6-diaminoheptanedioate => LL-2,6-Diaminoheptanedioate. N-Succinyl-LL-2,6-diaminoheptanedioate + H2O <=> Succinate + LL-2,6-Diaminoheptanedioate (R02734, EC 3.5.1.18). Catalysed by succinyl-diaminopimelate desuccinylase: M395_03820, M395_07015.
* L-Cystathionine => L-Homocysteine. L-Cystathionine + H2O <=> L-Homocysteine + Ammonia + Pyruvate (R01286, EC 4.4.1.13). Catalysed by cysteine-S-conjugate beta-lyase: M395_02230; cysteine-S-conjugate beta-lyase: M395_06825, M395_10350.
* L-Methionine => S-Adenosyl-L-methionine. Orthophosphate + Diphosphate + S-Adenosyl-L-methionine <=> ATP + L-Methionine + H2O (R00177, EC 2.5.1.6). Catalysed by S-adenosylmethionine synthetase: M395_12015.
* S-Adenosyl-L-homocysteine => S-Ribosyl-L-homocysteine. S-Adenosyl-L-homocysteine + H2O <=> S-Ribosyl-L-homocysteine + Adenine (R00194, EC 3.2.2.9). Catalysed by adenosylhomocysteine nucleosidase: M395_02560.
* Carbamoyl phosphate + L-Ornithine => L-Citrulline. Carbamoyl phosphate + L-Ornithine <=> Orthophosphate + L-Citrulline (R01398, EC 2.1.3.3). Catalysed by ornithine carbamoyltransferase: M395_05505.
* 3-Phospho-D-glycerate <=> 3-Phosphonooxypyruvate. 3-Phospho-D-glycerate + NAD+ <=> 3-Phosphonooxypyruvate + NADH + H+ (R01513, EC 1.1.1.95). Catalysed by D-3-phosphoglycerate dehydrogenase / 2-oxoglutarate reductase: M395_10955.
* Prephenate => 3-(4-Hydroxyphenyl)pyruvate. Prephenate + NAD+ <=> 3-(4-Hydroxyphenyl)pyruvate + CO2 + NADH + H+ (R01728, EC 1.3.1.12). Catalysed by prephenate dehydrogenase: M395_06020.
* D-Ribose 5-phosphate => 5-Phospho-alpha-D-ribose 1-diphosphate. ATP + D-Ribose 5-phosphate <=> AMP + 5-Phospho-alpha-D-ribose 1-diphosphate (R01049, EC 2.7.6.1). Catalysed by ribose-phosphate pyrophosphokinase: M395_02585, M395_12345.
* Pyruvate => Oxaloacetate. ATP + Pyruvate + HCO3- <=> ADP + Orthophosphate + Oxaloacetate (R00344, EC 6.4.1.1). Catalysed by pyruvate carboxylase: M395_07660.
* L-Aspartate => L-Asparagine. ATP + L-Aspartate + L-Glutamine + H2O <=> AMP + Diphosphate + L-Asparagine + L-Glutamate (R00578, EC 6.3.5.4). Catalysed by asparagine synthase (glutamine-hydrolysing): M395_05375.
* L-Glutamate => L-Glutamine. ATP + L-Glutamate + Ammonia <=> ADP + Orthophosphate + L-Glutamine (R00253, EC 6.3.1.2). Catalysed by glutamine synthetase: M395_10150.
* Glycine <=> L-Serine. 5,10-Methylenetetrahydrofolate + Glycine + H2O <=> Tetrahydrofolate + L-Serine (R00945, EC 2.1.2.1). Catalysed by glycine hydroxymethyltransferase: glyA (M395_10765).
* L-Serine => Pyruvate. L-Serine <=> Pyruvate + Ammonia (R00220, EC 4.3.1.17). Catalysed by L-serine dehydratase: M395_11390, M395_11395.
* 2-Oxoglutarate <=> L-Glutamate. L-Alanine + 2-Oxoglutarate <=> Pyruvate + L-Glutamate (R00258, EC 2.6.1.2). Catalysed by alanine-synthesizing transaminase: M395_07385.
* (S)-1-Pyrroline-5-carboxylate => L-Proline. L-Proline + NAD+ <=> (S)-1-Pyrroline-5-carboxylate + NADH + H+ (R01248, EC 1.5.1.2). Catalysed by pyrroline-5-carboxylate reductase: M395_12385.
* O-Phospho-L-serine => L-Cysteine. O-Phospho-L-serine + Hydrogen sulfide <=> L-Cysteine + Orthophosphate (R07274, EC 2.5.1.47). Catalysed by cysteine synthase: M395_02235, M395_08050.
* L-Leucine <=> 4-Methyl-2-oxopentanoate. L-Leucine + 2-Oxoglutarate <=> 4-Methyl-2-oxopentanoate + L-Glutamate (R01090, EC 2.6.1.42). Catalysed by branched-chain amino acid aminotransferase: M395_07955.

Name of this pathway: Biosynthesis of amino acids - Enterococcus faecium T110
KEGG pathway eft01230
Class: Pathway map

This map presents a modular architecture of the biosynthesis pathways of twenty amino acids, which may be viewed as consisting of the core part and its extensions. The core part is the KEGG module for conversion of three-carbon compounds from glyceraldehyde-3P to pyruvate, together with the pathways around serine and glycine. This KEGG module is the most conserved one in the KEGG MODULE database and is found in almost all the completely sequenced genomes. The extensions are the pathways containing the reaction modules RM001, RM033, RM032, and RM002 for biosynthesis of branched-chain amino acids (left) and basic amino acids (bottom), and the pathways for biosynthesis of histidine and aromatic amino acids (top right). It is interesting to note that the so-called essential amino acids that cannot be synthesized in human and other organisms generally appear in these extensions. Furthermore, the bottom extension of basic amino acids appears to be most divergent containing multiple pathways for lysine biosynthesis and multiple gene sets for arginine biosynthesis.

Modules complete in this genome
* Cysteine biosynthesis, serine => cysteine (M00021)
* Glycolysis, core module involving three-carbon compounds (M00002)
* PRPP biosynthesis, ribose-5P => PRPP (M00005)
* Proline biosynthesis, glutamate => proline (M00015)
